Nucleotide Salvage Pathway in an organism or community that the file does not name
Subsystem of SRR9274743.asm1 (Gibbons-Lab/2021_microbiome_course_data), a genome-scale metabolic model of an organism or community that the file does not name. It holds 116 reactions and 64 genes.
The model file names no subsystems; reactions are grouped by the subsystem or pathway that their identifiers have in BiGG, VMH, KEGG or MetaCyc, so a group may be only a fragment of its pathway.

1. 3'-nucleotidase (CMP) (periplasm) (3NTD4pp), EC 3.1.3.6
   3 CMP + H2O => Cytidine + Phosphate  (periplasm)
   Genes: k141_924_12

2. 3'-nucleotidase (AMP) (periplasm) (3NTD7pp), EC 3.1.3.6
   3 AMP + H2O => Adenosine + Phosphate  (periplasm)
   Genes: k141_924_12

3. Adenylate kinase (ADK1), EC 2.7.4.3
   AMP + ATP <=> 2 ADP  (cytosol)
   Genes: k141_619_66

4. Adentylate kinase (GTP) (ADK3), EC 2.7.4.10, 2.7.4.4
   AMP + GTP <=> ADP + GDP  (cytosol)
   Genes: k141_619_66

5. Adenylate cyclase (ADNCYC), EC 4.6.1.1
   ATP => CAMP + Diphosphate  (cytosol)

6. 3',5'-cyclic-nucleotide phosphodiesterase (PDE1), EC 3.1.4.17, 3.1.4.53
   CAMP + H2O => AMP + H+  (cytosol)
   Genes: k141_1357_10

7. ADPribose diphosphatase (ADPRDP), EC 3.6.1.13
   ADPribose + H2O => AMP + 2 H+ + Alpha-D-Ribose 5-phosphate  (cytosol)
   Genes: k141_2017_2 or k141_914_18

8. AMP nucleosidase (AMPN), EC 3.2.2.4
   AMP + H2O => Adenine + Alpha-D-Ribose 5-phosphate  (cytosol)
   Genes: k141_828_9

9. Adenine deaminase (ADD), EC 3.5.4.2
   Adenine + H2O + H+ => Hypoxanthine + Ammonium  (cytosol)
   Genes: k141_1815_14

10. Hypoxanthine phosphoribosyltransferase (Hypoxanthine) (HXPRT), EC 2.4.2.8
   Hypoxanthine + 5-Phospho-alpha-D-ribose 1-diphosphate => IMP + Diphosphate  (cytosol)
   Genes: k141_619_65

11. 5'-nucleotidase (IMP) (NTD11), EC 3.1.3.5, 3.1.3.99
   H2O + IMP => Inosine + Phosphate  (cytosol)
   Genes: k141_924_12

12. Purine-nucleoside phosphorylase (Inosine) (PUNP5), EC 2.4.2.1, 2.4.2.15
   Inosine + Phosphate <=> Hypoxanthine + Alpha-D-Ribose 1-phosphate  (cytosol)
   Genes: k141_594_60 or k141_896_7

13. Purine-nucleoside phosphorylase (Deoxyinosine) (PUNP6), EC 2.4.2.1, 2.4.2.4
   Deoxyinosine + Phosphate <=> 2-Deoxy-D-ribose 1-phosphate + Hypoxanthine  (cytosol)
   Genes: k141_594_60 or k141_896_7

14. Deoxyuridine phosphorylase (DURIPP), EC 2.4.2.1, 2.4.2.2, 2.4.2.3, 2.4.2.4
   Deoxyuridine + Phosphate <=> 2-Deoxy-D-ribose 1-phosphate + Uracil  (cytosol)
   Genes: k141_594_60 or k141_896_7

15. Purine-nucleoside phosphorylase (Deoxyadenosine) (PUNP2), EC 2.4.2.1
   Deoxyadenosine + Phosphate <=> 2-Deoxy-D-ribose 1-phosphate + Adenine  (cytosol)
   Genes: k141_594_60 or k141_896_7

16. Purine-nucleoside phosphorylase (Deoxyguanosine) (PUNP4), EC 2.4.2.1, 2.4.2.4
   Deoxyguanosine + Phosphate <=> 2-Deoxy-D-ribose 1-phosphate + Guanine  (cytosol)
   Genes: k141_594_60 or k141_896_7

17. Thymidine phosphorylase (TMDPP), EC 2.4.2.2, 2.4.2.4
   Phosphate + Thymidine <=> 2-Deoxy-D-ribose 1-phosphate + Thymine  (cytosol)
   Genes: k141_594_60

18. Guanine deaminase (GUAD), EC 3.5.4.3
   Guanine + H2O + H+ => Ammonium + Xanthine  (cytosol)
   Genes: k141_924_1

19. Purine-nucleoside phosphorylase (Xanthosine) (PUNP7), EC 2.4.2.-, 2.4.2.1
   Phosphate + Xanthosine <=> Alpha-D-Ribose 1-phosphate + Xanthine  (cytosol)
   Genes: k141_594_60 or k141_896_7

20. Purine-nucleoside phosphorylase (Adenosine) (PUNP1), EC 2.4.2.1
   Adenosine + Phosphate <=> Adenine + Alpha-D-Ribose 1-phosphate  (cytosol)
   Genes: k141_594_60 or k141_896_7

21. Adenine phosphoribosyltransferase (ADPT), EC 2.4.2.7, 2.4.2.8
   Adenine + 5-Phospho-alpha-D-ribose 1-diphosphate => AMP + Diphosphate  (cytosol)
   Genes: k141_143_85 or k141_2132_113 or k141_619_65

22. Purine-nucleoside phosphorylase (Guanosine) (PUNP3), EC 2.4.2.1, 2.4.2.15
   Guanosine + Phosphate <=> Guanine + Alpha-D-Ribose 1-phosphate  (cytosol)
   Genes: k141_594_60 or k141_896_7

23. Guanine phosphoribosyltransferase (GUAPRT), EC 2.4.2.22, 2.4.2.7, 2.4.2.8
   Guanine + 5-Phospho-alpha-D-ribose 1-diphosphate => GMP + Diphosphate  (cytosol)
   Genes: k141_143_85 or k141_2132_113 or k141_619_65

24. Guanylate kinase (GMP:ATP) (GK1), EC 2.7.4.8
   ATP + GMP <=> ADP + GDP  (cytosol)
   Genes: k141_619_28

25. 5'-nucleotidase (GMP) (NTD9), EC 3.1.3.5
   GMP + H2O => Guanosine + Phosphate  (cytosol)
   Genes: k141_1259_32 or k141_924_12

26. Xanthine phosphoribosyltransferase (XPPT), EC 2.4.2.22, 2.4.2.8
   5-Phospho-alpha-D-ribose 1-diphosphate + Xanthine => Diphosphate + Xanthosine 5'-phosphate  (cytosol)
   Genes: k141_559_78 or k141_619_65

27. 5'-nucleotidase (XMP) (NTD10), EC 3.1.3.5
   H2O + Xanthosine 5'-phosphate => Phosphate + Xanthosine  (cytosol)
   Genes: k141_1259_32 or k141_924_12

28. Dihydrouracil dehydrogenase (NAD) (DURADx), EC 1.3.1.1
   5,6-dihydrouracil + NAD+ <=> H+ + NADH + Uracil  (cytosol)
   Genes: k141_1043_4

29. Uracil phosphoribosyltransferase (UPPRT), EC 2.4.2.9
   5-Phospho-alpha-D-ribose 1-diphosphate + Uracil => Diphosphate + UMP  (cytosol)
   Genes: k141_143_35

30. 5'-nucleotidase (UMP) (NTD2), EC 3.1.3.5
   H2O + UMP => Phosphate + Uridine  (cytosol)
   Genes: k141_1259_32 or k141_924_12

31. Uridine kinase  ATPUridine (URIK1), EC 2.7.1.213, 2.7.1.48
   ATP + Uridine => ADP + H+ + UMP  (cytosol)
   Genes: k141_1192_118 or k141_721_23

32. UMP kinase (UMPK), EC 2.7.4.14, 2.7.4.22, 2.7.4.4
   ATP + UMP <=> ADP + UDP  (cytosol)
   Genes: k141_661_69 or k141_914_22 or k141_924_53 or (k141_661_69 and k141_924_53)

33. Uridine kinase (GTP:Uridine) (URIK2), EC 2.7.1.48
   GTP + Uridine => GDP + H+ + UMP  (cytosol)
   Genes: k141_1192_118 or k141_721_23

34. Ap4A synthetase (AP4AS), EC 2.7.7
   2 ATP + H+ => P1,P4-Bis(5'-adenosyl) tetraphosphate + Diphosphate  (cytosol)
   Genes: k141_1192_32 or k141_531_23

35. Ap4A hydrolase (AP4AH), EC 3.6.1.41
   P1,P4-Bis(5'-adenosyl) tetraphosphate + H2O => 2 ADP + 2 H+  (cytosol)

36. ATP amine hydrolysis (spontaneous) (ATPHs), EC 3.5.4.17, 3.5.4.18
   ATP + H2O + H+ => ITP + Ammonium  (cytosol)
   Genes: none (spontaneous)

37. Adentylate kinase (ITP) (ADK4)
   AMP + ITP <=> ADP + IDP  (cytosol)
   Genes: k141_619_66

38. Nucleoside-triphosphatase (ITP) (NTP10), EC 3.6.1.5
   H2O + ITP => H+ + IDP + Phosphate  (cytosol)
   Genes: k141_924_61

39. Nucleoside triphosphate pyrophosphorylase (itp) (NTPP9), EC 3.6.1.-, 3.6.1.8, 3.6.1.9
   H2O + ITP => H+ + IMP + Diphosphate  (cytosol)
   Genes: k141_2132_45 or k141_559_35

40. Cytosine deaminase (CSND), EC 3.5.4.1
   Cytosine + H2O + H+ => Ammonium + Uracil  (cytosol)
   Genes: k141_924_46

41. Cytidylate kinase (CMP) (CYTK1), EC 2.7.4.14, 2.7.4.25
   ATP + CMP <=> ADP + CDP  (cytosol)
   Genes: k141_661_69 or k141_914_22

42. Nucleoside-diphosphate kinase (ATP:CDP) (NDPK3), EC 2.7.4.6
   ATP + CDP <=> ADP + CTP  (cytosol)
   Genes: k141_619_66 or k141_866_13

43. Nucleoside-triphosphatase (CTP) (NTP5), EC 3.6.1.15, 3.6.1.5
   CTP + H2O => CDP + H+ + Phosphate  (cytosol)
   Genes: k141_924_61

44. Pyruvate kinase(4) (PYK4), EC 2.7.1.40
   CDP + H+ + Phosphoenolpyruvate => CTP + Pyruvate  (cytosol)
   Genes: k141_143_70

45. Nucleoside triphosphate pyrophosphorylase (ctp) (NTPP4), EC 3.6.1.65, 3.6.1.8, 3.6.1.9
   CTP + H2O => CMP + H+ + Diphosphate  (cytosol)
   Genes: k141_559_35

46. Ribonucleoside triphosphate reductase  CTP (RNTR3), EC 1.17.4.2
   CTP + Reduced thioredoxin => DCTP + H2O + Oxidized thioredoxin  (cytosol)
   Genes: k141_619_38 or k141_924_41

47. DCTP deaminase (DCTPD), EC 3.5.4.13
   DCTP + H2O + H+ => DUTP + Ammonium  (cytosol)
   Genes: k141_911_15

48. DUTP diphosphatase (DUTPDP), EC 3.6.1.-, 3.6.1.23, 3.6.1.9
   DUTP + H2O => DUMP + H+ + Diphosphate  (cytosol)
   Genes: k141_559_35 or k141_721_38

49. 5'-nucleotidase (dUMP) (NTD1), EC 3.1.3.5, 3.1.3.89
   DUMP + H2O => Deoxyuridine + Phosphate  (cytosol)
   Genes: k141_1259_32 or k141_924_12

50. Deoxyuridine kinase (ATP:Deoxyuridine) (DURIK1), EC 2.7.1.145, 2.7.1.21
   ATP + Deoxyuridine => ADP + DUMP + H+  (cytosol)
   Genes: k141_1350_3

51. Thymidylate synthase (TMDS), EC 2.1.1.45
   DUMP + 5,10-Methylenetetrahydrofolate => 7,8-Dihydrofolate + DTMP  (cytosol)
   Genes: k141_661_56

52. DTMP kinase (DTMPK), EC 2.7.4.12, 2.7.4.13, 2.7.4.9
   ATP + DTMP <=> ADP + DTDP  (cytosol)

53. Nucleoside-diphosphate kinase (ATP:dTDP) (NDPK4), EC 2.7.4.6
   ATP + DTDP <=> ADP + DTTP  (cytosol)
   Genes: k141_619_66 or k141_866_13

54. Nucleoside triphosphate pyrophosphorylase (dttp) (NTPP7), EC 3.6.1.19, 3.6.1.9
   DTTP + H2O => DTMP + H+ + Diphosphate  (cytosol)
   Genes: k141_288_19 or k141_559_35

55. 5'-nucleotidase (dTMP) (NTD5), EC 3.1.3.35, 3.1.3.5, 3.1.3.89
   DTMP + H2O => Phosphate + Thymidine  (cytosol)
   Genes: k141_1259_32 or k141_924_12

56. Thymidine kinase (ATP:thymidine) (TMDK1), EC 2.7.1.145, 2.7.1.21
   ATP + Thymidine => ADP + DTMP + H+  (cytosol)
   Genes: k141_1350_3

57. Uridylate kinase (dUMP) (URIDK2r), EC 2.7.4.13, 2.7.4.4, 2.7.4.9
   ATP + DUMP <=> ADP + DUDP  (cytosol)
   Genes: k141_661_69 or k141_924_53

58. Nucleoside-diphosphate kinase (ATP:dUDP) (NDPK6), EC 2.7.4.6
   ATP + DUDP <=> ADP + DUTP  (cytosol)
   Genes: k141_619_66 or k141_866_13

59. Nucleoside-diphosphate kinase (ATP:dCDP) (NDPK7), EC 2.7.4.6
   ATP + DCDP <=> ADP + DCTP  (cytosol)
   Genes: k141_619_66 or k141_866_13

60. Nucleoside triphosphate pyrophosphorylase (dctp) (NTPP3), EC 3.6.1.12, 3.6.1.65, 3.6.1.9
   DCTP + H2O => DCMP + H+ + Diphosphate  (cytosol)
   Genes: k141_559_35

61. Cytidylate kinase (dCMP) (CYTK2), EC 2.7.4.13, 2.7.4.14, 2.7.4.25
   ATP + DCMP <=> ADP + DCDP  (cytosol)
   Genes: k141_661_69

62. 5'-nucleotidase (dCMP) (NTD3), EC 3.1.3.5, 3.1.3.89
   DCMP + H2O => Deoxycytidine + Phosphate  (cytosol)
   Genes: k141_1259_32 or k141_924_12

63. Deoxycytidine deaminase (DCYTD), EC 3.5.4.5
   Deoxycytidine + H2O + H+ => Deoxyuridine + Ammonium  (cytosol)
   Genes: k141_911_15

64. Ribonucleoside-triphosphate reductase (CTP) (flavodoxin) (RNTR3c)
   CTP + Flavodoxin (reduced) - obsolete => DCTP + Flavodoxin (oxidized) - obsolete + H2O  (cytosol)
   Genes: k141_619_38 or (k141_619_38 and k141_632_2)

65. Ribonucleoside-diphosphate reductase (CDP) (RNDR3), EC 1.17.4.1
   CDP + Reduced thioredoxin => DCDP + H2O + Oxidized thioredoxin  (cytosol)
   Genes: k141_106_17 or k141_1192_129 or k141_1362_35 or k141_1903_8 or k141_924_41 or (k141_106_17 and k141_106_18) or (k141_106_17 and k141_1192_129) or (k141_106_17 and k141_1903_8) or (k141_106_17 and k141_924_41)

66. Ribonucleoside-diphosphate reductase (CDP) (glutaredoxin) (RNDR3b)
   CDP + Glutaredoxin (reduced) => DCDP + Glutaredoxin (oxidized) + H2O  (cytosol)
   Genes: k141_106_17

67. Diguanylate cyclase (DGUNC)
   2 GTP => Cyclic diguanosine monophosphate + 2 Diphosphate  (cytosol)
   Genes: k141_1072_32 or k141_143_39 or k141_1903_12 or k141_2132_50

68. GTP diphosphohydrolase (GTPH1), EC 3.6.1.5
   GTP + 2 H2O => GMP + 2 H+ + 2 Phosphate  (cytosol)
   Genes: k141_924_17

69. GTP amine hydrolysis (spontaneous) (GTPHs)
   GTP + H2O + H+ => Ammonium + XTP  (cytosol)
   Genes: none (spontaneous)

70. Nucleoside triphosphate pyrophosphorylase (xtp) (NTPP11), EC 3.6.1.-, 3.6.1.66
   H2O + XTP => H+ + Diphosphate + Xanthosine 5'-phosphate  (cytosol)
   Genes: k141_2132_45 or k141_559_35

71. Guanylate cyclase (GUACYC), EC 4.6.1.1, 4.6.1.2
   GTP => 3',5'-Cyclic GMP + Diphosphate  (cytosol)
   Genes: k141_1042_17 or k141_1067_1

72. 3',5'-cyclic-nucleotide phosphodiesterase (PDE4), EC 3.1.4.17, 3.1.4.35
   3',5'-Cyclic GMP + H2O => GMP + H+  (cytosol)
   Genes: k141_1357_10

73. Linear diguanylate phosphodiesterase (LDGUNPD)
   5-Phosphoguanylyl(3->5)guanosine + H2O => 2 GMP + H+  (cytosol)

74. Nucleoside-diphosphate kinase (ATP:GDP) (NDPK1), EC 2.7.4.6
   ATP + GDP <=> ADP + GTP  (cytosol)
   Genes: k141_619_66 or k141_866_13

75. Nucleoside-diphosphate kinase (ATP:UDP) (NDPK2), EC 2.7.4.6
   ATP + UDP <=> ADP + UTP  (cytosol)
   Genes: k141_619_66 or k141_866_13

76. Nucleoside triphosphate pyrophosphorylase (utp) (NTPP8), EC 3.6.1.8, 3.6.1.9
   H2O + UTP => H+ + Diphosphate + UMP  (cytosol)
   Genes: k141_288_19 or k141_559_35

77. Ribonucleoside triphosphate reductase  UTP (RNTR4), EC 1.17.4.2
   Reduced thioredoxin + UTP => DUTP + H2O + Oxidized thioredoxin  (cytosol)
   Genes: k141_619_38 or k141_924_41

78. Ribonucleoside-triphosphate reductase (UTP) (flavodoxin) (RNTR4c)
   Flavodoxin (reduced) - obsolete + UTP => DUTP + Flavodoxin (oxidized) - obsolete + H2O  (cytosol)
   Genes: k141_619_38 or (k141_619_38 and k141_632_2)

79. Nicotinate-nucleotide adenylyltransferase (NNATr), EC 2.7.7.1, 2.7.7.18
   ATP + H+ + Nicotinate D-ribonucleotide <=> Deamino-NAD+ + Diphosphate  (cytosol)
   Genes: k141_619_26

80. 5'-nucleotidase (CMP) (NTD4), EC 3.1.3.5, 3.1.3.91
   CMP + H2O => Cytidine + Phosphate  (cytosol)
   Genes: k141_1259_32 or k141_924_12

81. Cytidine deaminase (CYTD), EC 3.5.4.5
   Cytidine + H2O + H+ => Ammonium + Uridine  (cytosol)
   Genes: k141_1192_79

82. ATP:cytidine 5'-phosphotransferase (CYTDK1), EC 2.7.1.213, 2.7.1.48
   ATP + Cytidine => ADP + CMP + H+  (cytosol)
   Genes: k141_1192_118 or k141_721_23

83. Cytidine kinase (GTP) (CYTDK2), EC 2.7.1.213, 2.7.1.48
   Cytidine + GTP => CMP + GDP + H+  (cytosol)
   Genes: k141_1192_118 or k141_721_23

84. 5'-nucleotidase (AMP) (NTD7), EC 3.1.3.5
   AMP + H2O => Adenosine + Phosphate  (cytosol)
   Genes: k141_1259_32 or k141_924_12

85. Adenosine deaminase (ADA), EC 3.5.4.4
   Adenosine + H2O + H+ => Inosine + Ammonium  (cytosol)
   Genes: k141_1795_69 or k141_924_46

86. Adenosine kinase (ADNK1), EC 2.7.1.20, 2.7.1.74
   Adenosine + ATP => ADP + AMP + H+  (cytosol)
   Genes: k141_1828_15 or k141_619_66

87. Nucleoside-triphosphatase (GTP) (NTP3), EC 3.6.1.15, 3.6.1.5, 3.6.5.1, 3.6.5.2, 3.6.5.3, 3.6.5.4, 3.6.5.5, 3.6.5.6
   GTP + H2O => GDP + H+ + Phosphate  (cytosol)
   Genes: k141_1770_52 or k141_450_2 or k141_661_72 or k141_924_61 or k141_924_72 or k141_968_12 or (k141_1362_51 and k141_1770_52 and k141_1828_27 and k141_2132_45)

88. Nucleoside triphosphate pyrophosphorylase (gtp) (NTPP2), EC 3.6.1.-, 3.6.1.8, 3.6.1.9
   GTP + H2O => GMP + H+ + Diphosphate  (cytosol)
   Genes: k141_1261_13 or k141_559_35 or (k141_106_17 and k141_106_18)

89. Nucleoside triphosphate pyrophosphorylase (atp) (NTPP6), EC 3.6.1.8, 3.6.1.9
   ATP + H2O => AMP + H+ + Diphosphate  (cytosol)
   Genes: k141_559_35

90. Nucleoside triphosphate tripolyhydrolase (NTPTP2)
   GTP + H2O => Guanosine + Inorganic triphosphate  (cytosol)
   Genes: k141_721_39

91. Pyruvate kinase(2) (PYK2), EC 2.7.1.40
   H+ + Phosphoenolpyruvate + UDP => Pyruvate + UTP  (cytosol)
   Genes: k141_143_70

92. Pyruvate kinase(3) (PYK3), EC 2.7.1.40
   GDP + H+ + Phosphoenolpyruvate => GTP + Pyruvate  (cytosol)
   Genes: k141_143_70

93. Ribonucleoside-diphosphate reductase (ADP) (RNDR1), EC 1.17.4.1
   ADP + Reduced thioredoxin => DADP + H2O + Oxidized thioredoxin  (cytosol)
   Genes: k141_106_17 or k141_1192_129 or k141_1362_35 or k141_1903_8 or k141_924_41 or (k141_106_17 and k141_106_18) or (k141_106_17 and k141_1192_129) or (k141_106_17 and k141_1903_8) or (k141_106_17 and k141_924_41)

94. Deoxyadenylate kinase (DADK), EC 2.7.4.11, 2.7.4.13, 2.7.4.3
   ATP + DAMP <=> ADP + DADP  (cytosol)
   Genes: k141_619_66

95. Nucleoside-diphosphate kinase (ATP:dADP) (NDPK8), EC 2.7.4.6
   ATP + DADP <=> ADP + DATP  (cytosol)
   Genes: k141_619_66 or k141_866_13

96. DATP amine hydrolysis (spontaneous) (DATPHs)
   DATP + H2O + H+ => DITP(4-) + Ammonium  (cytosol)
   Genes: none (spontaneous)

97. Nucleoside-triphosphatase (dITP) (NTP11)
   DITP(4-) + H2O => DIDP; 2'-deoxyinosine-5'-diphosphate(3-) + H+ + Phosphate  (cytosol)
   Genes: k141_2132_45

98. Nucleoside triphosphate pyrophosphorylase (ditp) (NTPP10), EC 3.6.1.-, 3.6.1.66
   DITP(4-) + H2O => DIMP C10H12N4O7P + H+ + Diphosphate  (cytosol)
   Genes: k141_2132_45 or k141_559_35

99. 5'-nucleotidase (dIMP) (NTD12)
   DIMP C10H12N4O7P + H2O => Deoxyinosine + Phosphate  (cytosol)
   Genes: k141_924_12

100. Nucleoside triphosphate pyrophosphorylase (datp) (NTPP5), EC 3.6.1.19, 3.6.1.9
   DATP + H2O => DAMP + H+ + Diphosphate  (cytosol)
   Genes: k141_559_35

101. 5'-nucleotidase (dAMP) (NTD6), EC 3.1.3.5, 3.1.3.89
   DAMP + H2O => Deoxyadenosine + Phosphate  (cytosol)
   Genes: k141_1259_32 or k141_924_12

102. Deoxyadenosine deaminase (DADA), EC 3.5.4.4
   Deoxyadenosine + H2O + H+ => Deoxyinosine + Ammonium  (cytosol)
   Genes: k141_1795_69 or k141_924_46

103. Ribonucleoside-diphosphate reductase (ADP) (glutaredoxin) (RNDR1b)
   ADP + Glutaredoxin (reduced) => DADP + Glutaredoxin (oxidized) + H2O  (cytosol)
   Genes: k141_106_17

104. Ribonucleoside-diphosphate reductase (GDP) (RNDR2), EC 1.17.4.1
   GDP + Reduced thioredoxin => DGDP + H2O + Oxidized thioredoxin  (cytosol)
   Genes: k141_106_17 or k141_1192_129 or k141_1362_35 or k141_1903_8 or k141_924_41 or (k141_106_17 and k141_106_18) or (k141_106_17 and k141_1192_129) or (k141_106_17 and k141_1903_8) or (k141_106_17 and k141_924_41)

105. Deoxyguanylate kinase (dGMP:ATP) (DGK1), EC 2.7.4.12, 2.7.4.13, 2.7.4.8
   ATP + DGMP <=> ADP + DGDP  (cytosol)
   Genes: k141_619_28

106. Nucleoside-diphosphate kinase (ATP:dGDP) (NDPK5), EC 2.7.4.6
   ATP + DGDP <=> ADP + DGTP  (cytosol)
   Genes: k141_619_66 or k141_866_13

107. Nucleoside triphosphate pyrophosphorylase (dgtp) (NTPP1), EC 3.6.1.-, 3.6.1.19, 3.6.1.9
   DGTP + H2O => DGMP + H+ + Diphosphate  (cytosol)
   Genes: k141_1261_13 or k141_559_35

108. 5'-nucleotidase (dGMP) (NTD8), EC 3.1.3.5, 3.1.3.89
   DGMP + H2O => Deoxyguanosine + Phosphate  (cytosol)
   Genes: k141_1259_32 or k141_924_12

109. Nucleoside triphosphate tripolyhydrolase (NTPTP1), EC 3.1.5.1
   DGTP + H2O => Deoxyguanosine + Inorganic triphosphate  (cytosol)
   Genes: k141_721_39

110. Ribonucleoside-diphosphate reductase (GDP) (glutaredoxin) (RNDR2b)
   GDP + Glutaredoxin (reduced) => DGDP + Glutaredoxin (oxidized) + H2O  (cytosol)
   Genes: k141_106_17

111. Ribonucleoside-diphosphate reductase (UDP) (RNDR4), EC 1.17.4.1
   Reduced thioredoxin + UDP => DUDP + H2O + Oxidized thioredoxin  (cytosol)
   Genes: k141_106_17 or k141_1192_129 or k141_1362_35 or k141_1903_8 or k141_924_41 or (k141_106_17 and k141_106_18) or (k141_106_17 and k141_1192_129) or (k141_106_17 and k141_1903_8) or (k141_106_17 and k141_924_41)

112. Ribonucleoside-diphosphate reductase (UDP) (glutaredoxin) (RNDR4b)
   Glutaredoxin (reduced) + UDP => DUDP + Glutaredoxin (oxidized) + H2O  (cytosol)
   Genes: k141_106_17

113. Ribonucleoside triphosphate reductase  ATP (RNTR1), EC 1.17.4.2
   ATP + Reduced thioredoxin => DATP + H2O + Oxidized thioredoxin  (cytosol)
   Genes: k141_619_38 or k141_924_41

114. Ribonucleoside-triphosphate reductase (ATP) (flavodoxin) (RNTR1c)
   ATP + Flavodoxin (reduced) - obsolete => DATP + Flavodoxin (oxidized) - obsolete + H2O  (cytosol)
   Genes: k141_619_38 or (k141_619_38 and k141_632_2)

115. Ribonucleoside triphosphate reductase  GTP (RNTR2), EC 1.17.4.2
   GTP + Reduced thioredoxin => DGTP + H2O + Oxidized thioredoxin  (cytosol)
   Genes: k141_619_38 or k141_924_41

116. Ribonucleoside-triphosphate reductase (GTP) (flavodoxin) (RNTR2c)
   Flavodoxin (reduced) - obsolete + GTP => DGTP + Flavodoxin (oxidized) - obsolete + H2O  (cytosol)
   Genes: k141_619_38 or (k141_619_38 and k141_632_2)